Escherichia coli str. K-12 substr. MG1655 (brsynth/rpExtractSink): seed:Purine conversions/dADP to dAMP
Organism: Escherichia coli K-12
45 reactions and 23 genes.
The model file names no subsystems; reactions are grouped by the subsystem or pathway that their identifiers have in BiGG, VMH, KEGG or MetaCyc, so a group may be only a fragment of its pathway.

1. R28766662, EC 2.7.4.3
   AMP + ATP <=> 2 ADP  (cytoplasm)
   Genes: KAD_ECOLI

2. R36C11FB5, EC 2.4.2.22, 2.4.2.7, 2.4.2.8
   guanine + 5-phospho-alpha-D-ribose 1-diphosphate => diphosphate + GMP  (cytoplasm)
   Genes: HPRT_ECOLI or XGPT_ECOLI

3. R319FC596, EC 1.7.1.7
   2 H(+) + GMP + NADPH => IMP + NH4(+) + NADP(+)  (cytoplasm)
   Genes: GUAC_ECOLI

4. R66288949, EC 1.1.1.205
   IMP + H2O + NAD(+) => H(+) + NADH + XMP  (cytoplasm)
   Genes: IMDH_ECOLI

5. RE1876561, EC 6.3.5.2
   H2O + XMP + ATP + L-glutamine => 2 H(+) + diphosphate + GMP + AMP + L-glutamate  (cytoplasm)
   Genes: GUAA_ECOLI

6. R455A49C3, EC 2.7.4.8
   GMP + ATP <=> GDP + ADP  (cytoplasm)
   Genes: KGUA_ECOLI

7. RA22B3905, EC 3.1.3.5
   GMP + H2O => guanosine + phosphate  (cytoplasm)
   Genes: SURE_ECOLI

8. R552B9837, EC 2.4.2.1, 2.4.2.15
   guanine + alpha-D-ribose 1-phosphate <=> guanosine + phosphate  (cytoplasm)
   Genes: DEOD_ECOLI or XAPA_ECOLI

9. R821343E1, EC 2.7.1.73
   ATP + guanosine => H(+) + GMP + ADP  (cytoplasm)
   Genes: INGK_ECOLI

10. RE502D1FD, EC 3.1.3.5
   H2O + XMP => xanthosine + phosphate  (cytoplasm)
   Genes: SURE_ECOLI

11. R86A29F14, EC 3.2.2.1
   H2O + xanthosine => xanthine + D-ribose  (cytoplasm)
   Genes: RIHC_ECOLI

12. R62A6333, EC 2.4.2.22
   xanthine + 5-phospho-alpha-D-ribose 1-diphosphate => diphosphate + XMP  (cytoplasm)
   Genes: XGPT_ECOLI

13. RB5189393, EC 2.4.2.-, 2.4.2.1
   xanthine + alpha-D-ribose 1-phosphate <=> xanthosine + phosphate  (cytoplasm)
   Genes: XAPA_ECOLI

14. R8796A875, EC 3.1.3.5, 3.1.3.99
   IMP + H2O => inosine + phosphate  (cytoplasm)
   Genes: SURE_ECOLI

15. R121989DB, EC 2.7.1.73
   ATP + inosine => H(+) + IMP + ADP  (cytoplasm)
   Genes: INGK_ECOLI

16. R4EA4F2F7, EC 2.4.2.1, 2.4.2.15
   hypoxanthine + alpha-D-ribose 1-phosphate <=> inosine + phosphate  (cytoplasm)
   Genes: DEOD_ECOLI or XAPA_ECOLI

17. RF9CBCBAA, EC 3.2.2.1, 3.2.2.2, 3.2.2.8
   H2O + inosine => hypoxanthine + D-ribose  (cytoplasm)
   Genes: RIHC_ECOLI

18. R5714A26, EC 2.4.2.8
   hypoxanthine + 5-phospho-alpha-D-ribose 1-diphosphate => diphosphate + IMP  (cytoplasm)
   Genes: HPRT_ECOLI or XGPT_ECOLI

19. RAB7F323F, EC 2.4.2.1, 2.4.2.4
   2-deoxy-D-ribose 1-phosphate + hypoxanthine <=> phosphate + 2'-deoxyinosine  (cytoplasm)
   Genes: DEOD_ECOLI or XAPA_ECOLI

20. R40B289AD, EC 3.1.3.5
   H2O + XMP => xanthosine + phosphate  (periplasmic space)
   Genes: APHA_ECOLI or USHA_ECOLI

21. R432859D4, EC 3.1.3.5
   GMP + H2O => guanosine + phosphate  (periplasmic space)
   Genes: APHA_ECOLI or USHA_ECOLI

22. R4F682028, EC 3.1.3.5, 3.1.3.99
   IMP + H2O => inosine + phosphate  (periplasmic space)
   Genes: APHA_ECOLI or USHA_ECOLI

23. R525AE5C5, EC 3.6.1.8, 3.6.1.9
   H2O + ATP => H(+) + diphosphate + AMP  (cytoplasm)
   Genes: MAZG_ECOLI

24. R5A5D106D, EC 2.4.2.1, 2.4.2.4
   2-deoxy-D-ribose 1-phosphate + guanine <=> 2'-deoxyguanosine + phosphate  (cytoplasm)
   Genes: DEOD_ECOLI or XAPA_ECOLI

25. R77447400, EC 3.5.4.3
   H(+) + H2O + guanine => NH4(+) + xanthine  (cytoplasm)
   Genes: GUAD_ECOLI

26. R7E2E7140, EC 3.1.3.5
   AMP + H2O => adenosine + phosphate  (periplasmic space)
   Genes: APHA_ECOLI or USHA_ECOLI

27. R815BFA1D, EC 2.7.4.12, 2.7.4.13, 2.7.4.8
   ATP + dGMP <=> dGDP + ADP  (cytoplasm)
   Genes: KGUA_ECOLI

28. R85F605B7, EC 3.1.3.5, 3.1.3.89
   H2O + dAMP => 2'-deoxyadenosine + phosphate  (periplasmic space)
   Genes: APHA_ECOLI or USHA_ECOLI

29. R91C4DFB8, EC 3.1.3.6
   3'-AMP + H2O => adenosine + phosphate  (periplasmic space)
   Genes: CPDB_ECOLI

30. R96A43781, EC 3.1.3.5, 3.1.3.89
   H2O + dGMP => 2'-deoxyguanosine + phosphate  (cytoplasm)
   Genes: 5DNU_ECOLI or SURE_ECOLI

31. RC16F2CB0, EC 3.1.3.5
   AMP + H2O => adenosine + phosphate  (cytoplasm)
   Genes: SURE_ECOLI

32. R44757C01, EC 2.4.2.1
   adenine + alpha-D-ribose 1-phosphate <=> adenosine + phosphate  (cytoplasm)
   Genes: DEOD_ECOLI

33. R54EE4D23, EC 3.2.2.1, 3.2.2.7, 3.2.2.8
   H2O + adenosine => adenine + D-ribose  (cytoplasm)
   Genes: RIHC_ECOLI

34. R156511C, EC 2.4.2.1, 2.4.2.4
   2-deoxy-D-ribose 1-phosphate + adenine <=> 2'-deoxyadenosine + phosphate  (cytoplasm)
   Genes: DEOD_ECOLI

35. R4BA51054, EC 3.5.4.4
   H(+) + H2O + 2'-deoxyadenosine => NH4(+) + 2'-deoxyinosine  (cytoplasm)
   Genes: ADD_ECOLI

36. R9C45651E, EC 3.5.4.2
   H(+) + adenine + H2O => NH4(+) + hypoxanthine  (cytoplasm)
   Genes: ADEC_ECOLI

37. RCB51EE07, EC 2.4.2.7, 2.4.2.8
   adenine + 5-phospho-alpha-D-ribose 1-diphosphate => diphosphate + AMP  (cytoplasm)
   Genes: APT_ECOLI

38. R973F82C0, EC 3.5.4.4
   H(+) + H2O + adenosine => NH4(+) + inosine  (cytoplasm)
   Genes: ADD_ECOLI

39. RCA3AEEE9, EC 2.7.1.20, 2.7.1.74
   adenosine + ATP => H(+) + AMP + ADP  (cytoplasm)
   Genes: KAD_ECOLI

40. RC2D8CC50, EC 2.7.4.6
   ATP + GDP <=> GTP + ADP  (cytoplasm)
   Genes: KAD_ECOLI or NDK_ECOLI

41. RC7CCC580, EC 3.1.5.1
   H2O + dGTP => H(+) + triphosphate + 2'-deoxyguanosine  (cytoplasm)
   Genes: DGTP_ECOLI

42. RD1F58F26, EC 2.7.4.11, 2.7.4.13, 2.7.4.3
   dADP + ADP <=> ATP + dAMP  (cytoplasm)
   Genes: KAD_ECOLI

43. R797FEAF7, EC 3.1.3.5, 3.1.3.89
   H2O + dAMP => 2'-deoxyadenosine + phosphate  (cytoplasm)
   Genes: 5DNU_ECOLI or SURE_ECOLI

44. RF6B64CF0, EC 3.1.3.5, 3.1.3.89
   H2O + dGMP => 2'-deoxyguanosine + phosphate  (periplasmic space)
   Genes: APHA_ECOLI or USHA_ECOLI

45. RFB2140F8, EC 3.1.3.6
   H2O + 3'-GMP => guanosine + phosphate  (periplasmic space)
   Genes: CPDB_ECOLI